Pyrimidine catabolism in an organism or community that the file does not name
Subsystem of SRR9220394.asm1 (Gibbons-Lab/2021_microbiome_course_data), a genome-scale metabolic model of an organism or community that the file does not name. It holds 6 reactions and 2 genes.
The model file names no subsystems; reactions are grouped by the subsystem or pathway that their identifiers have in BiGG, VMH, KEGG or MetaCyc, so a group may be only a fragment of its pathway.

- 5,6-dihydrouracil + H2O => N-Carbamoyl-beta-alanine + H+ in the cytosol. Dihydropyrimidinase (5,6-dihydrouracil) (EC 3.5.2.2), encoded by k141_947_2.
- N-Carbamoyl-beta-alanine + H2O + 2 H+ => Beta-Alanine + CO2 + Ammonium in the cytosol. B-ureidopropionase (EC 3.5.1.6), no gene assigned.
- 5,6-Dihydrothymine + H2O => 3-Ureidoisobutyrate + H+ in the cytosol. Dihydropyrimidinase (dihydrothymine) (EC 3.5.2.2), encoded by k141_947_2.
- 3-Ureidoisobutyrate + H2O + 2 H+ => D-3-Amino-isobutanoate + CO2 + Ammonium in the cytosol. Beta-ureidopropionase (D-3-amino-isobutanoate forming), no gene assigned.
- 5,6-dihydrouracil + NADP+ <=> H+ + NADPH + Uracil in the cytosol. Dihydrouracil dehydrogenase (NADP) (EC 1.3.1.2), encoded by k141_172_6.
- 5,6-Dihydrothymine + NADP+ <=> H+ + NADPH + Thymine in the cytosol. Dihydrothymin dehydrogenase (NADP) (EC 1.3.1.2), encoded by k141_172_6.

Genes: k141_947_2, k141_172_6